Fatty acid oxidation in Pseudomonas aeruginosa PACS2
Subsystem of AGORA2 Pseudomonas aeruginosa PACS2, a genome-scale metabolic model of Pseudomonas aeruginosa PACS2, version 2.01. It holds 33 reactions and 51 genes.
Reactions are grouped by the subsystem they have in other AGORA2 strains.

reaction | equation | compartment | EC | gene rule | PMID
ACACT2r: acetyl-CoA C-acyltransferase (butanoyl-CoA) (r) | Acetyl-CoA + Butanoyl-CoA ⇌ 3-Oxohexanoyl-CoA + Coenzyme A | cytoplasm | 2.3.1.16 | WP_003113978.1 or A0K_RS11645 or A0K_RS19145 or A0K_RS23795 or A0K_RS18770 or A0K_RS21465 or A0K_RS26145 or A0K_RS15990 or A0K_RS13060 or WP_003118278.1 or A0K_RS18770 or A0K_RS22050 or A0K_RS21465 or WP_003102247.1 or WP_009876902.1 or A0K_RS26145 or A0K_RS15990 or A0K_RS11645 or WP_003102299.1 or A0K_RS23795 or A0K_RS19145 or A0K_RS07955 or WP_003087747.1 or WP_003121716.1 | -
ACACT3r: acetyl-CoA C-acyltransferase (hexanoyl-CoA) (r) | Acetyl-CoA + Hexanoyl-CoA (n-C6:0CoA) ⇌ 3-Oxooctanoyl-CoA + Coenzyme A | cytoplasm | 2.3.1.16 | A0K_RS15990 or A0K_RS13060 or A0K_RS26145 or A0K_RS21465 or A0K_RS18770 or A0K_RS23795 or A0K_RS19145 or A0K_RS11645 or WP_003113978.1 | -
ACACT4r: acetyl-CoA C-acyltransferase (octanoyl-CoA) (r) | Acetyl-CoA + Octanoyl-CoA (n-C8:0CoA) ⇌ 3-Oxodecanoyl-CoA + Coenzyme A | cytoplasm | 2.3.1.16 | WP_003113978.1 or A0K_RS11645 or A0K_RS19145 or A0K_RS23795 or A0K_RS18770 or A0K_RS21465 or A0K_RS26145 or A0K_RS13060 or A0K_RS15990 | -
ACACT5r: acetyl-CoA C-acyltransferase (decanoyl-CoA) (r) | Acetyl-CoA + Decanoyl-CoA (n-C10:0CoA) ⇌ 3-Oxododecanoyl-CoA + Coenzyme A | cytoplasm | 2.3.1.16 | A0K_RS11645 or A0K_RS23795 or A0K_RS19145 or A0K_RS21465 or A0K_RS18770 or A0K_RS15990 or A0K_RS13060 or A0K_RS26145 or WP_003113978.1 | -
ACACT6r: acetyl-CoA C-acyltransferase (dodecanoyl-CoA) (r) | Acetyl-CoA + Dodecanoyl-CoA (n-C12:0CoA) ⇌ 3-Oxotetradecanoyl-CoA + Coenzyme A | cytoplasm | 2.3.1.16 | A0K_RS11645 or A0K_RS23795 or A0K_RS19145 or A0K_RS21465 or A0K_RS18770 or A0K_RS15990 or A0K_RS13060 or A0K_RS26145 or WP_003113978.1 | -
ACACT7r: acetyl-CoA C-acyltransferase (tetradecanoyl-CoA) (r) | Acetyl-CoA + Tetradecanoyl-CoA (n-C14:0CoA) ⇌ 3-oxopalmitoyl-CoA(4-) + Coenzyme A | cytoplasm | 2.3.1.16 | WP_003113978.1 or A0K_RS11645 or A0K_RS19145 or A0K_RS23795 or A0K_RS21465 or A0K_RS18770 or A0K_RS15990 or A0K_RS13060 or A0K_RS26145 | -
ACAH: O-Acylcarnitine acylhydrolase | Water + O-Acylcarnitine ⇌ R total + L-Carnitine + proton | cytoplasm | - | WP_003130495.1 | -
CRNTNOR: Carnitine:NAD+ 3-oxidoreductase | L-Carnitine + Nicotinamide adenine dinucleotide ⇌ 3-Dehydrocarnitine + proton + Nicotinamide adenine dinucleotide - reduced | cytoplasm | - | A0K_RS29335 | -
ACCOAC: Acetyl Coenzyme A Carboxylase | Acetyl-CoA + ATP + Bicarbonate → ADP + proton + Malonyl-CoA + hydrogenphosphate | cytoplasm | 6.4.1.2 | A0K_RS02510 or A0K_RS13880 or A0K_RS02505 | -
MCOATA: Malonyl Coenzyme A-Acp Transacylase | acyl carrier protein + Malonyl-CoA ⇌ Coenzyme A + Malonyl-[acyl-carrier protein] | cytoplasm | 2.3.1.85 | A0K_RS18915 or A0K_RS01095 | -
CE4843HYDc: Acylcoa Hydrolase, Cis, Cis-11, 14-Eicosadienoyl Coenzyme A | cis,cis-11,14-eicosadienoyl-CoA + Water → Coenzyme A + Cis,Cis-11,14-Eicosadienoic Acid + proton | cytoplasm | - | WP_011871465.1 or A0K_RS16525 or WP_009876912.1 or A0K_RS22245 | -
DCOAH: (13Z,16Z)-Docosadi-13,16-enoyl-CoA hydrolase | (13Z,16Z)-Docosadi-13,16-enoyl-CoA + Water ⇌ Coenzyme A + 13,16-Docosadienoic acid + 2 proton | cytoplasm | - | WP_011871465.1 or A0K_RS16525 or WP_009876912.1 or A0K_RS22245 | -
FA80ACPHi: fatty-acyl-ACP hydrolase | Water + Octanoyl-ACP (n-C8:0ACP) → acyl carrier protein + proton + octanoate (n-C8:0) | cytoplasm | 3.1.2.21 | WP_011871465.1 or A0K_RS16525 or A0K_RS22245 or WP_009876912.1 | -
ACOATA: Acetyl Coenzyme A Acp Transacylase | acyl carrier protein + Acetyl-CoA ⇌ Acetyl-ACP + Coenzyme A | cytoplasm | 2.3.1.38 | ((A0K_RS18900 or A0K_RS28235) and (A0K_RS20815 or A0K_RS20555 or A0K_RS08345)) or WP_024082598.1 or WP_003111059.1 | -
FAACPH: fatty-acyl-ACP hydrolase | Decanoyl-ACP (n-C10:0ACP) + Water ⇌ acyl carrier protein + caprate + proton | cytoplasm | - | A0K_RS22245 or WP_009876912.1 or A0K_RS16525 or WP_011871465.1 | -
FACOAE160: fatty-acid-CoA thioesterase (hexadecanoate) | Water + Palmitoyl-CoA (n-C16:0CoA) → Coenzyme A + proton + Hexadecanoate (n-C16:0) | cytoplasm | 3.1.2.2, 3.1.2.22 | WP_003146700.1 | -
FACOAE180: fatty-acid-CoA thioesterase (octadecanoate) | Water + Stearoyl-CoA (n-C18:0CoA) → Coenzyme A + proton + octadecanoate (n-C18:0) | cytoplasm | 3.1.2.2 | WP_003146700.1 | -
FACOAE181: fatty-acid-CoA thioesterase (octadecenoate) | Water + Octadecenoyl-CoA (n-C18:1CoA) → Coenzyme A + proton + octadecenoate (n-C18:1) | cytoplasm | - | WP_003146700.1 | -
HSHL: (R)-10-Hydroxystearate 10-hydro-lyase | (R)-10-Hydroxystearate ⇌ Water + octadecenoate (n-C18:1) | cytoplasm | - | WP_003090995.1 or A0K_RS18510 | -
HACLCOAOR: (3S)-3-Hydroxyacyl-CoA:NAD+ oxidoreductase | (S)-3-Hydroxyacyl-CoA + Nicotinamide adenine dinucleotide ⇌ 3-Oxoacyl-CoA + proton + Nicotinamide adenine dinucleotide - reduced | cytoplasm | - | WP_023131518.1 or WP_003120637.1 or A0K_RS28310 or A0K_RS19150 or A0K_RS29335 or WP_003100703.1 or A0K_RS11090 or A0K_RS11650 or WP_003124161.1 or WP_009877227.1 or A0K_RS15995 | -
HBCOAOR: (S)-3-Hydroxybutanoyl-CoA:NADP+ oxidoreductase | 3-Hydroxybutanoyl-CoA + Nicotinamide adenine dinucleotide phosphate ⇌ Acetoacetyl-CoA + 2 proton + Nicotinamide adenine dinucleotide phosphate - reduced | cytoplasm | - | A0K_RS29335 or A0K_RS11090 | -
HMR_0350: Palmitoyl Coenzyme A Hydrolase | Water + alpha-Linolenoyl-CoA → Coenzyme A + proton + alpha-linolenate | cytoplasm | 3.1.2.2 | WP_003146700.1 | -
HMR_0362: Palmitoyl Coenzyme A Hydrolase | Water + timnodonyl coenzyme A → Coenzyme A + proton + timnodonic acid C20:5, n-3 | cytoplasm | 3.1.2.2 | WP_003146700.1 | -
HMR_0366: Palmitoyl Coenzyme A Hydrolase | clupanodonyl CoA + Water → clupanodonic acid + Coenzyme A + proton | cytoplasm | 3.1.2.2 | WP_011871465.1 or A0K_RS16525 or A0K_RS22245 or WP_009876912.1 | -
HMR_0378: Palmitoyl Coenzyme A Hydrolase | cervonyl coenzyme A + Water → Coenzyme A + cervonic acid, C22:6 n-3 + proton | cytoplasm | 3.1.2.2 | WP_003146700.1 | -
HMR_0382: Palmitoyl Coenzyme A Hydrolase | 11Z,14Z,17Z-Eicosatrienoyl Coenzyme A + Water → 11,14,17-Eicosatrienoic acid + Coenzyme A + proton | cytoplasm | 3.1.2.2 | WP_011871465.1 or A0K_RS16525 or WP_009876912.1 or A0K_RS22245 | -
HMR_0398: Palmitoyl Coenzyme A Hydrolase | Water + linoleic coenzyme A → Coenzyme A + proton + linoleate | cytoplasm | 3.1.2.2 | WP_003146700.1 | -
HMR_0402: Palmitoyl Coenzyme A Hydrolase | Water + gamma-linolenoyl-CoA(4-) → Coenzyme A + proton + gamma-linolenate | cytoplasm | 3.1.2.2 | WP_003146700.1 | -
HMR_0406: Palmitoyl Coenzyme A Hydrolase | dihomo-gamma-linolenyl coenzyme A + Water → Coenzyme A + dihomo-gamma-linolenic acid (n-6) + proton | cytoplasm | 3.1.2.2 | WP_003146700.1 | -
HMR_0410: Palmitoyl Coenzyme A Hydrolase | arachidonoyl-CoA(4-) + Water → arachidonate + Coenzyme A + proton | cytoplasm | 3.1.2.2 | WP_003146700.1 | -
HMR_0414: Palmitoyl Coenzyme A Hydrolase | adrenyl coenzyme A + Water → adrenic acid + Coenzyme A + proton | cytoplasm | 3.1.2.2 | WP_011871465.1 or A0K_RS16525 or WP_009876912.1 or A0K_RS22245 | -
PCOAAT: Palmitoyl-CoA:retinol O-acyltransferase | O2 + Palmitoyl-CoA (n-C16:0CoA) + All-trans-Retinol → Retinyl Palmitate + Coenzyme A + Water | cytoplasm | - | A0K_RS07055 or WP_009875995.1 | -
r0641: (5-Glutamyl)-Peptide:Amino-Acid 5-Glutamyltransferase Arachidonic Acid Metabolism | Water + leukotriene C4(2-) ⇌ L-glutamate + Leukotriene D4 | cytoplasm | 3.4.19.14 | WP_003104844.1 | -

Genes: WP_003113978.1, A0K_RS11645, A0K_RS19145, A0K_RS23795, A0K_RS18770, A0K_RS21465, A0K_RS26145, A0K_RS15990, A0K_RS13060, WP_003118278.1, A0K_RS22050, WP_003102247.1, WP_009876902.1, WP_003102299.1, A0K_RS07955, WP_003087747.1, WP_003121716.1, WP_003130495.1, A0K_RS02510, A0K_RS13880, A0K_RS02505, A0K_RS18900, A0K_RS28235, A0K_RS20815, A0K_RS20555, A0K_RS08345, WP_024082598.1, WP_003111059.1, WP_011871465.1, A0K_RS16525, WP_009876912.1, A0K_RS22245, A0K_RS29335, WP_003146700.1, WP_023131518.1, WP_003120637.1, A0K_RS28310, A0K_RS19150, WP_003100703.1, A0K_RS11090, A0K_RS11650, WP_003124161.1, WP_009877227.1, A0K_RS15995, WP_003090995.1, A0K_RS18510, A0K_RS18915, A0K_RS01095, A0K_RS07055, WP_009875995.1, WP_003104844.1